# De Novo Triacylglycerol Biosynthesis TG(22:0/13:0/i-12:0) (SMP0036050, PW036952)

Organism: Homo sapiens
Category: Metabolite Pathway / Metabolic

## Reactions and transport
1. NADH + Dihydroxyacetone phosphate + Hydrogen Ion => NAD + Glycerol 3-phosphate; catalysed by Glycerol-3-phosphate dehydrogenase [NAD(+)], cytoplasmic (GPD1)
2. Docosanoyl-CoA + Glycerol 3-phosphate => Coenzyme A + LPA(22:0/0:0); catalysed by Glycerol-3-phosphate acyltransferase 1, mitochondrial (GPAM)
3. Tridecanoyl-CoA + LPA(22:0/0:0) => Coenzyme A + PA(22:0/13:0); catalysed by 1-acyl-sn-glycerol-3-phosphate acyltransferase alpha (AGPAT1)
4. PA(22:0/13:0) + Water => Phosphate + DG(22:0/13:0/0:0); catalysed by Phosphatidate phosphatase LPIN1 (LPIN1)
5. Isododecanoyl-CoA + DG(22:0/13:0/0:0) => Coenzyme A + TG(22:0/13:0/i-12:0); catalysed by Diacylglycerol O-acyltransferase 1 (DGAT1)

## Linked pathways
Glycolysis via Dihydroxyacetone phosphate

## Proteins
Glycerol-3-phosphate acyltransferase 1, mitochondrial (GPAM, Q9HCL2); Glycerol-3-phosphate dehydrogenase [NAD(+)], cytoplasmic (GPD1, P21695); 1-acyl-sn-glycerol-3-phosphate acyltransferase alpha (AGPAT1, Q99943); Diacylglycerol O-acyltransferase 1 (DGAT1, O75907); Phosphatidate phosphatase LPIN1 (LPIN1, Q14693)

## Metabolites
Coenzyme A; DG(22:0/13:0/0:0); Dihydroxyacetone phosphate; Docosanoyl-CoA; Glycerol 3-phosphate; Hydrogen Ion; Isododecanoyl-CoA; LPA(22:0/0:0); NAD; NADH; PA(22:0/13:0); Phosphate; TG(22:0/13:0/i-12:0); Tridecanoyl-CoA; Water

## Description
A triglyceride (TG, triacylglycerol, TAG, or triacylglyceride) is an ester derived from glycerol and three fatty acids. Triglycerides are the main constituents of body fat in humans and other animals, as well as vegetable fat. They are also present in the blood to enable the bidirectional transference of adipose fat and blood glucose from the liver, and are a major component of human skin oils. (Wikipedia) De novo biosynthesis of triglycerides is also known as the phosphatidic acid pathway, and it is mainly associated with the liver and adipose tissue. All membrane-localized enzymes are coloured dark green in the image. First, dihydroxyacetone phosphate (or glycerone phosphate) from glycolysis is used by the cytosolic enzyme glycerol-3-phosphate dehydrogenase [NAD(+)] to synthesize sn-glycerol 3-phosphate. Second, the mitochondrial outer membrane enzyme glycerol-3-phosphate acyltransferase esterifies an acyl-group to the sn-1 position of sn-glycerol 3-phosphate to form 1-acyl-sn-glycerol 3-phosphate (lysophosphatidic acid or LPA). The next three steps are localized to the endoplasmic reticulum membrane. The enzyme 1-acyl-sn-glycerol-3-phosphate acyltransferase converts LPA into phosphatidic acid (1,2-diacyl-sn-glycerol 3-phosphate) by esterifying an acyl-group to the sn-2 position of the glycerol backbone. Next, magnesium-dependent phosphatidate phosphatase catalyzes the conversion of phosphatidic acid into diacylglycerol. Last, the enzyme diacylglycerol O-acyltransferase synthesizes triacylglycerol from diacylglycerol and a fatty acyl-CoA.

## References
PMID 18238778, PMID 21873652, PMID 16214399, PMID 8944226, PMID 24549054, PMID 7772607, PMID 14702039, PMID 17974005